One subsystem of Bifidobacterium longum longum ATCC 55813 (cgj-tang/MAMBO_MCMC_run), a genome-scale metabolic model of Bifidobacterium longum: 4 reactions and 7 genes.
The model file names no subsystems; reactions are grouped by the subsystem or pathway that their identifiers have in BiGG, VMH, KEGG or MetaCyc, so a group may be only a fragment of its pathway.

reaction | equation | compartment | EC | gene rule | PMID
glutamine synthetase | ATP + L-glutamate(1-) + Ammonium -> ADP + L-glutamine + H+ + phosphate | cytosol | 6.3.1.2 | 548480.3.peg.1324 [g228] or 548480.3.peg.151 [g229] | -
L-Glutamate:NADP+ oxidoreductase (transaminating) | 2 L-glutamate(1-) + NADP+ <-> 2-Oxoglutarate + L-glutamine + H+ + NADPH | cytosol | 1.4.1.13 | 0000000.0.peg.14 [g235] and 0000000.0.peg.15 [g236] | -
glutamate dehydrogenase (NADP) | L-glutamate(1-) + H2O + NADP+ <-> 2-Oxoglutarate + H+ + NADPH + Ammonium | cytosol | 1.4.1.4 | 548480.3.peg.1561 [g234] | -
glutamate synthase (NADPH) | 2-Oxoglutarate + L-glutamine + H+ + NADPH -> 2 L-glutamate(1-) + NADP+ | cytosol | 1.4.1.13 | 548480.3.peg.14 [g239] and 548480.3.peg.15 [g240] | -

Genes: 548480.3.peg.1324, 548480.3.peg.151, 548480.3.peg.1561, 0000000.0.peg.14, 0000000.0.peg.15, 548480.3.peg.14, 548480.3.peg.15

Subsystem: Glutamate metabolism